Pathway: Glutathione metabolism - Burkholderia thailandensis USAMRU Malaysia #20
KEGG pathway bthm00480
Organism: Burkholderia thailandensis USAMRU Malaysia #20 (Prokaryotes > Bacteria > Betaproteobacteria > Burkholderia)
Projected from a reference pathway through KEGG orthologs, so not all of it need apply to this organism.
Only part of this genome's gene assignments is listed here.
Class: Metabolism > Metabolism of other amino acids

## Glutathione biosynthesis, glutamate => glutathione (module M00118, complete in this genome)
(1) L-Glutamate => gamma-L-Glutamyl-L-cysteine. ATP + L-Glutamate + L-Cysteine <=> ADP + Orthophosphate + gamma-L-Glutamyl-L-cysteine (R00894, EC 6.3.2.2). Catalysed by glutamate---cysteine ligase: gshA (BTRA_171), gshA (BTRA_457); glutamate---cysteine ligase / carboxylate-amine ligase: ybdK (BTRA_542).
(2) gamma-L-Glutamyl-L-cysteine => Glutathione. ATP + gamma-L-Glutamyl-L-cysteine + Glycine <=> ADP + Orthophosphate + Glutathione (R00497, EC 6.3.2.3). Catalysed by glutathione synthase: gshB (BTRA_170).

## Further reactions
5-Oxoproline => L-Glutamate. ATP + 5-Oxoproline + 2 H2O <=> ADP + Orthophosphate + L-Glutamate (R00251, EC 3.5.2.9). Catalysed by 5-oxoprolinase (ATP-hydrolysing) subunit A: BTRA_349; 5-oxoprolinase (ATP-hydrolysing) subunit B: BTRA_347; 5-oxoprolinase (ATP-hydrolysing) subunit C: BTRA_348.
NADPH + Glutathione disulfide => NADP+ + Glutathione. 2 Glutathione + NADP+ <=> Glutathione disulfide + NADPH + H+ (R00115, EC 1.8.1.7). Catalysed by glutathione reductase (NADPH): gor (BTRA_303).
Glutathione => Glutathione disulfide. Hydrogen peroxide + 2 Glutathione <=> Glutathione disulfide + 2 H2O (R00274, EC 1.11.1.9). Catalysed by glutathione peroxidase: BTRA_1976.
Glutathione => Cys-Gly + L-Glutamate. Glutathione + H2O <=> Cys-Gly + L-Glutamate (R00494, EC 3.4.19.13). Catalysed by gamma-glutamyltranspeptidase / glutathione hydrolase: BTRA_190, BTRA_3440, ggt (BTRA_4498).
Cys-Gly => Glycine + L-Cysteine. Cys-Gly + H2O <=> L-Cysteine + Glycine (R00899, EC 3.4.11.1, 3.4.11.2). Catalysed by leucyl aminopeptidase: BTRA_3194; aminopeptidase N: pepN (BTRA_1512), BTRA_951.
Glutathione + L-Amino acid => (5-L-Glutamyl)-L-amino acid + Cys-Gly. Glutathione + L-Amino acid <=> Cys-Gly + (5-L-Glutamyl)-L-amino acid (R01262, EC 2.3.2.2). Catalysed by gamma-glutamyltranspeptidase / glutathione hydrolase: BTRA_190, BTRA_3440, ggt.
RX + Glutathione => R-S-Glutathione. RX + Glutathione <=> Halide + R-S-Glutathione (R03522, EC 2.5.1.18). Catalysed by glutathione S-transferase: gst (BTRA_1698), BTRA_2916, BTRA_342, BTRA_3779, BTRA_3911, BTRA_5067, BTRA_5459.
R-S-Glutathione => R-S-Cysteinylglycine + L-Glutamate. R-S-Glutathione + H2O <=> R-S-Cysteinylglycine + L-Glutamate (R03916, EC 2.3.2.2). Catalysed by gamma-glutamyltranspeptidase / glutathione hydrolase: BTRA_190, BTRA_3440, ggt.
R-S-Cysteinylglycine => S-Substituted L-cysteine + Glycine. R-S-Cysteinylglycine + H2O <=> S-Substituted L-cysteine + Glycine (R04951, EC 3.4.11.1, 3.4.11.2). Catalysed by leucyl aminopeptidase: BTRA_3194; aminopeptidase N: pepN, BTRA_951.
Glutathione <=> Cys-Gly + 5-Oxoproline (R11861, EC 4.3.2.7). Catalysed by glutathione-specific gamma-glutamylcyclotransferase: BTRA_3455.
Glutathione => Glutathione disulfide. 2 Glutathione + ROOH <=> Glutathione disulfide + H2O + ROH (R12578, EC 1.11.1.27). Catalysed by glutaredoxin/glutathione-dependent peroxiredoxin: BTRA_1028.
NADP+ => NADPH. Isocitrate + NADP+ <=> 2-Oxoglutarate + CO2 + NADPH + H+ (R00267, EC 1.1.1.42). Catalysed by isocitrate dehydrogenase: icd (BTRA_3256).
NADP+ => NADPH. 6-Phospho-D-gluconate + NADP+ <=> D-Ribulose 5-phosphate + CO2 + NADPH + H+ (R01528, EC 1.1.1.44). Catalysed by 6-phosphogluconate dehydrogenase: gnd (BTRA_5685).
NADP+ => NADPH. beta-D-Glucose 6-phosphate + NADP+ <=> D-Glucono-1,5-lactone 6-phosphate + NADPH + H+ (R02736, EC 1.1.1.363, 1.1.1.49). Catalysed by glucose-6-phosphate 1-dehydrogenase: zwf (BTRA_1454).
Putrescine => Spermidine. S-Adenosylmethioninamine + Putrescine <=> 5'-Methylthioadenosine + Spermidine (R01920, EC 2.5.1.16). Catalysed by spermidine synthase: BTRA_1096, BTRA_4375.
Cadaverine => Aminopropylcadaverine. S-Adenosylmethioninamine + Cadaverine <=> 5'-Methylthioadenosine + Aminopropylcadaverine (R08359, EC 2.5.1.16). Catalysed by spermidine synthase: BTRA_1096, BTRA_4375.

## Modules complete in this genome
Glutathione biosynthesis, glutamate => glutathione (M00118)
